# Cardiolipin Biosynthesis CL(a-13:0/14:0/i-17:0/20:0) (SMP0675543)

Organism: Rattus norvegicus
Category: Metabolite Pathway / Metabolic
Propagated by homology from SMP0230816

## Description
Cardiolipin (CL) is an important component of the inner mitochondrial membrane where it constitutes about 20% of the total lipid composition. It is essential for the optimal function of numerous enzymes that are involved in mitochondrial energy metabolism (Wikipedia). Cardiolipin biosynthesis occurs mainly in the mitochondria, but there also exists an alternative synthesis route for CDP-diacylglycerol that takes place in the endoplasmic reticulum. This second route may supplement this pathway. All membrane-localized enzymes are coloured dark green in the image. First, dihydroxyacetone phosphate (or glycerone phosphate) from glycolysis is used by the cytosolic enzyme glycerol-3-phosphate dehydrogenase [NAD(+)] to synthesize sn-glycerol 3-phosphate. Second, the mitochondrial outer membrane enzyme glycerol-3-phosphate acyltransferase esterifies an acyl-group to the sn-1 position of sn-glycerol 3-phosphate to form 1-acyl-sn-glycerol 3-phosphate (lysophosphatidic acid or LPA). Third, the enzyme 1-acyl-sn-glycerol-3-phosphate acyltransferase converts LPA into phosphatidic acid (PA or 1,2-diacyl-sn-glycerol 3-phosphate) by esterifying an acyl-group to the sn-2 position of the glycerol backbone. PA is then transferred to the inner mitochondrial membrane to continue cardiolipin synthesis. Fourth, magnesium-dependent phosphatidate cytidylyltransferase catalyzes the conversion of PA into CDP-diacylglycerol. Fifth, CDP-diacylglycerol--glycerol-3-phosphate 3-phosphatidyltransferase synthesizes phosphatidylglycerophosphate (PGP). Sixth, phosphatidylglycerophosphatase and protein-tyrosine phosphatase dephosphorylates PGP to form phosphatidylglycerol (PG). Last, cardiolipin synthase catalyzes the synthesis of cardiolipin by transferring a phosphatidyl group from a second CDP-diacylglycerol to PG. It requires a divalent metal cation cofactor.

## References
PMID 15057822, PMID 22673903, PMID 15489334, PMID 15632090